SRR9219860.asm1 (Gibbons-Lab/2021_microbiome_course_data): Alternate Carbon and Nitrogen source, Amines and Polyamines Metabolism
Organism: an organism or community that the file does not name
21 reactions and 13 genes.
The model file names no subsystems; reactions are grouped by the subsystem or pathway that their identifiers have in BiGG, VMH, KEGG or MetaCyc, so a group may be only a fragment of its pathway.

- Betaine aldehyde + H2O + NADP+ => Glycine betaine + 2 H+ + NADPH in the cytosol. Betaine-aldehyde dehydrogenase (EC 1.2.1.8), encoded by k141_2028_40.
- Glycine betaine + H2O + O2 => N,N-Dimethylglycine + Formaldehyde + Hydrogen peroxide in the cytosol. Glycine betaine demethylase, encoded by k141_1056_467.
- N,N-Dimethylglycine + H2O + NAD+ <=> Formaldehyde + H+ + NADH + Sarcosine in the cytosol. Dimethylglycine dehydrogenase, encoded by k141_263_68 and k141_624_169.
- O2 + Sarcosine + 5,6,7,8-Tetrahydrofolate => Glycine + Hydrogen peroxide + 5,10-Methylenetetrahydrofolate in the cytosol. Sarcosine oxidase  tetrahydrofolate dependent, encoded by k141_1592_27.
- Choline sulfate + H2O => Choline + H+ + Sulfate in the cytosol. CHOLINE-SULFATASE-RXN (EC 3.1.6.6), no gene assigned.
- Creatine cytosol + H2O => Sarcosine + Urea in the cytosol. Creatinase, encoded by k141_1056_265.
- L-Carnitine + NAD+ => 3 dehydrocarnitine + H+ + NADH in the cytosol. Carnitine 3 dehydrogenase, no gene assigned.
- 3 dehydrocarnitine + Succinyl-CoA => 3 dehydrocarnitine coenzyme A + Succinate in the cytosol. 3 oxoacid CoA transferase  Succinyl CoA dehydrocarnitine, encoded by k141_2146_30 and k141_2146_31.
- CoA + 3 dehydrocarnitine coenzyme A <=> Acetyl-CoA + Glycine betaine coenzyme A in the cytosol. Glycine betaine CoA C acetyltransferase, encoded by k141_1056_188.
- Glycine betaine coenzyme A + H2O => CoA + Glycine betaine + H+ in the cytosol. Glycine betaine CoA thioesterase, no gene assigned.
- Gamma glutamyl gamma delta Aminovalerate acid + H2O => 5-Aminopentanoate + L-Glutamate in the cytosol. Gamma glutamyl delta amino valeric acid hydrolase, encoded by k141_360_136.
- 1,5-Diaminopentane + ATP + L-Glutamate => ADP + Gamma glutamyl cadaverine synthase + H+ + Phosphate in the cytosol. Gamma glutamyl cadaverine synthase, encoded by k141_360_135.
- Gamma glutamyl cadaverine synthase + H2O + O2 => Gamma glutamyl delta Aminopentanal + Hydrogen peroxide + Ammonium in the cytosol. Gamma glutamyl cadaverine oxidase, encoded by k141_360_139.
- Gamma glutamyl delta Aminopentanal + H2O + NAD+ <=> Gamma glutamyl gamma delta Aminovalerate acid + 2 H+ + NADH in the cytosol. Gamma glutamyl delta aminovalerate dehydrogenase, encoded by k141_360_138.
- 1 3 Diaminopropane + ATP + L-Glutamate => ADP + Gamma glutamyl diaminopropane + H+ + Phosphate in the cytosol. Gamma glutamyl diaminopropane synthase, encoded by k141_360_135.
- Gamma glutamyl diaminopropane + H2O + O2 => Gamma glutamyl beta Aminopropion aldehyde + Hydrogen peroxide + Ammonium in the cytosol. Gamma glutamyl diaminopropane oxidase, encoded by k141_360_139.
- Gamma glutamyl beta Aminopropion aldehyde + H2O + NAD+ <=> Gamma glutamyl gamma beta Aminopropionate + 2 H+ + NADH in the cytosol. Gamma glutamyl beta aminopropionate dehydrogenase, encoded by k141_360_138.
- Gamma glutamyl gamma beta Aminopropionate + H2O => Beta-Alanine + L-Glutamate in the cytosol. Gamma glutamyl beta aminopropionic acid hydrolase, encoded by k141_360_136.
- ATP + L-Glutamate + Spermidine => ADP + Gamma glutamyl spermidine + H+ + Phosphate in the cytosol. Gamma glutamyl spermidine synthase, encoded by k141_360_135.
- Gamma glutamyl spermidine + H2O + O2 => 1 3 Diaminopropane + Gamma-glutamyl-gamma-butyraldehyde + Hydrogen peroxide in the cytosol. Gamma glutamyl spermidine oxidase, encoded by k141_360_139.
- Gamma-glutamyl-gamma-butyraldehyde + H2O + NAD+ <=> Gamma-glutamyl-gamma aminobutyric acid + 2 H+ + NADH in the cytosol. Gamma glutamyl gamma aminobutyric acid dehydrogenase, encoded by k141_360_138.